Subdoligranulum_variabile (ChildrenGutMicrobialGEMs): Reactions with no subsystem (part 1 of 3)
Organism: Subdoligranulum variabile
463 reactions.

- H2O + 2-Acyl-sn-glycero-3-phosphoglycerol octadec-11-enoyl <-> H+ + octadecenoate + Glycerophosphoglycerol in the cytosol. Lysophospholipase L2 (2-acylglycerophosphoglycerol, n-C18:1) (EC 3.1.1.5), no gene assigned.
- H2O + 1-Acyl-sn-glycero-3-phosphoglycerol hexadec-9-enoyl <-> H+ + Glycerophosphoglycerol + hexadecenoate in the cytosol. Lysophospholipase L1 (2-acylglycerophosphoglycerol, n-C16:1) (periplasm) (EC 3.1.1.5), no gene assigned.
- H2O + 1-Acyl-sn-glycero-3-phosphoglycerol octadec-11-enoyl <-> H+ + octadecenoate + Glycerophosphoglycerol in the cytosol. Lysophospholipase L1 (2-acylglycerophosphoglycerol, n-C18:1) (periplasm) (EC 3.1.1.5), no gene assigned.
- H2O + 1-Acyl-sn-glycero-3-phosphoglycerol tetradec-7-enoyl <-> H+ + Glycerophosphoglycerol + tetradecenoate in the cytosol. Lysophospholipase L1 (2-acylglycerophosphoglycerol, n-C14:1) (periplasm) (EC 3.1.1.5), no gene assigned.
- H2O + Glycerophosphoglycerol <-> Glycerol-3-phosphate + Glycerol in the cytosol. Glycerophosphodiester phosphodiesterase (Glycerophosphoglycerol) (EC 3.1.4.46), no gene assigned.
- H2O + 1-hexadec-9-enoyl-sn-glycerol 3-phosphate <-> H+ + hexadecenoate + Glycerol-3-phosphate in the cytosol. Lysophospholipase L1 (2-acylglycerophosphotidate, n-C16:1) (periplasm) (EC 3.1.1.5), no gene assigned.
- H2O + 2-octadec-11-enoyl-sn-glycerol 3-phosphate <-> H+ + octadecenoate + Glycerol-3-phosphate in the cytosol. Lysophospholipase L2 (2-acylglycerophosphotidate, n-C18:1) (EC 3.1.1.5), no gene assigned.
- Glycerol-3-phosphate + CDP-1,2-diisoheptadecanoylglycerol <-> CMP + Diisoheptadecanoylphosphatidylglycerophosphate in the cytosol. isoheptadecanoyl-CDPdiacylglycerol:sn-glycerol-3-phosphate 3-phosphatidyltransferase (EC 2.7.8.5), no gene assigned.
- H2O + Diisoheptadecanoylphosphatidylglycerophosphate -> H+ + Phosphate + Diisoheptadecanoylphosphatidylglycerol in the cytosol. isoheptadecanoyl-Phosphatidylglycerophosphate phosphohydrolase (EC 3.1.3.27), no gene assigned.
- 2 Diisoheptadecanoylphosphatidylglycerol <-> Glycerol + Isoheptadecanoylcardiolipin (B. subtilis) in the cytosol. isoheptadecanoyl-cardiolipin synthase, no gene assigned.
- 2 Diisopentadecanoylphosphatidylglycerol <-> Isopentadecanoylcardiolipin (B. subtilis) + Glycerol in the cytosol. isopentadecanoyl-cardiolipin synthase, no gene assigned.
- 2 Phosphatidylglycerol dihexadecanoyl <-> Glycerol + Palmitoylcardiolipin (B. subtilis) in the cytosol. palmitoyl-cardiolipin synthase, no gene assigned.
- 2 Dianteisoheptadecanoylphosphatidylglycerol <-> Glycerol + Anteisoheptadecanoylcardiolipin (B. subtilis) in the cytosol. anteisoheptadecanoyl-cardiolipin synthase, no gene assigned.
- 2 Dianteisopentadecanoylphosphatidylglycerol <-> Glycerol + Anteisopentadecanoylcardiolipin (B. subtilis) in the cytosol. anteisopentadecanoyl-cardiolipin synthase, no gene assigned.
- 2 Phosphatidylglycerol ditetradecanoyl <-> Glycerol + Myristoylcardiolipin (B. subtilis) in the cytosol. myristoyl-cardiolipin synthase, no gene assigned.
- 2 Diisohexadecanoylphosphatidylglycerol <-> Glycerol + Isohexadecanoylcardiolipin (B. subtilis) in the cytosol. isohexadecanoyl-cardiolipin synthase, no gene assigned.
- 2 Diisotetradecanoylphosphatidylglycerol <-> Glycerol + Isotetradecanoylcardiolipin (B. subtilis) in the cytosol. isotetradecanoyl-cardiolipin synthase, no gene assigned.
- 2 Phosphatidylglycerol dioctadecanoyl <-> Glycerol + Stearoylcardiolipin (B. subtilis) in the cytosol. stearoyl-cardiolipin synthase, no gene assigned.
- 0.186842 L-Threonine + 0.409331 Glycine + 41.2914 ATP + 0.0154081 dCTP + 0.00793966 CoA + 0.193398 L-Arginine + 37.16 H2O + 0.00793966 NAD + 0.0114633 TTP + 0.113498 L-Methionine + 0.267561 L-Alanine + 0.00793966 NADP + 0.00793966 Pyridoxal phosphate + 0.307716 L-Valine + 0.00793966 Mg + 0.0424026 GTP + 0.00793966 ACP + 0.0154081 dGTP + 0.148326 L-Aspartate + 0.00858713 Dianteisoheptadecanoylphosphatidylglycerol + 0.0261242 CTP + 0.161028 L-Proline + 0.00180606 Bactoprenyl diphosphate + 0.00180606 Peptidoglycan polymer (n subunits) + 0.056954 L-Cysteine + 0.00793966 Putrescine + 0.00793966 Spermidine + 0.261005 L-Glutamate + 0.261005 L-Glutamine + 0.0114633 dATP + 0.34746 L-Leucine + 0.11104 L-Tyrosine + 0.00793966 Tetrahydrofolate + 0.00793966 K+ + 0.00793966 S-Adenosyl-L-methionine + Protein biosynthesis + 0.00793966 5-Methyltetrahydrofolate + 0.00793966 10-Formyltetrahydrofolate + 0.0282247 UTP + DNA replication + 0.00793966 Co2+ + 0.148326 L-Asparagine + 0.00858713 Isoheptadecanoylcardiolipin (B. subtilis) + 0.00858713 Diisoheptadecanoylphosphatidylglycerol + 0.00793966 FAD + 0.00858713 Anteisoheptadecanoylcardiolipin (B. subtilis) + 0.00793966 Ubiquinone-8 + 0.00793966 TPP + 0.00793966 Riboflavin + RNA transcription + 0.270429 L-Isoleucine + 0.00180606 glycerol teichoic acid (n=45), linked, glucose substituted + 0.176189 L-Phenylalanine + 0.323695 L-Lysine + 0.0819482 L-Histidine + 0.216753 L-Serine + 0.00793966 Fe2+ + 0.00793966 Cl- + 0.00793966 Zn2+ + 0.00793966 Sulfate + 0.00793966 Calomide + 0.00180606 glycerol teichoic acid (n=45), linked, unsubstituted + 0.00793966 Cu2+ + 0.00858713 Stearoylcardiolipin (B. subtilis) + 0.00858713 Phosphatidylglycerol dioctadecanoyl + 0.00180606 glycerol teichoic acid (n=45), linked, D-ala substituted + 0.00793966 Menaquinone 8 + 0.00793966 fe3 + 0.00180606 Stearoyllipoteichoic acid (n=24), linked, glucose substituted + 0.00793966 2-Demethylmenaquinone 8 + 0.00858713 Diisoheptadecanoylphosphatidylethanolamine + 0.00180606 Anteisoheptadecanoyllipoteichoic acid (n=24), linked, unsubstituted + 0.00858713 Dianteisoheptadecanoylphosphatidylethanolamine + 0.00793966 Siroheme + 0.00180606 Isoheptadecanoyllipoteichoic acid (n=24), linked, glucose substituted + 0.00180606 Isoheptadecanoyllipoteichoic acid (n=24), linked, D-alanine substituted + 0.00793966 Mn2+ + 0.00180606 Anteisoheptadecanoyllipoteichoic acid (n=24), linked, glucose substituted + 0.0544956 L-Tryptophan + 0.00180606 Anteisoheptadecanoyllipoteichoic acid (n=24), linked, D-alanine substituted + 0.00180606 Stearoyllipoteichoic acid (n=24), linked, D-alanine substituted + 0.00180606 Isoheptadecanoyllipoteichoic acid (n=24), linked, N-acetyl-D-glucosamine + 0.00793966 Ca2+ + 0.00180606 Stearoyllipoteichoic acid (n=24), linked, N-acetyl-D-glucosamine + 0.00793966 GSH + 0.00180606 Stearoyllipoteichoic acid (n=24), linked, unsubstituted + 0.00180606 tcam + 0.00180606 Anteisoheptadecanoyllipoteichoic acid (n=24), linked, N-acetyl-D-glucosamine + 0.00858713 phosphatidylethanolamine dioctadecanoyl + 0.00793966 Heme + 0.00180606 Isoheptadecanoyllipoteichoic acid (n=24), linked, unsubstituted -> 0.184889 PPi + 41.257 H+ + 41.257 ADP + 41.2491 Phosphate + 0.00722423 Peptidoglycan polymer (n-1 subunits) + 0.00793966 Dimethylbenzimidazole + 0.00793966 apo-ACP + 0.00793966 Cobinamide + Biomass in the cytosol. GramPositiveBiomass auto biomass, no gene assigned.
- Peptidoglycan polymer (n-1 subunits) + Undecaprenyl-diphospho-N-acetylmuramoyl--N-acetylglucosamine-L-ala-D-glu-meso-2-6-diaminopimeloyl-D-ala-D-ala <-> Bactoprenyl diphosphate + Peptidoglycan polymer (n subunits) in the cytosol. Peptidoglycan subunit synthesis, no gene assigned.
- Peptidoglycan polymer (n-1 subunits) + Prenol-45n teichoic acid-glucose substituted <-> Undecaprenylphosphate + glycerol teichoic acid (n=45), linked, glucose substituted in the cytosol. Teichoic acid (glucose substituted) export (EC 3.6.3.40), no gene assigned.
- Peptidoglycan polymer (n-1 subunits) + Prenol-45n teichoic acid <-> Undecaprenylphosphate + glycerol teichoic acid (n=45), linked, unsubstituted in the cytosol. Teichoic acid (unsubstituted) export (EC 3.6.3.40), no gene assigned.
- Peptidoglycan polymer (n-1 subunits) + Prenol-45n teichoic acid-alanine substituted <-> Undecaprenylphosphate + glycerol teichoic acid (n=45), linked, D-ala substituted in the cytosol. Teichoic acid (D-alanine substituted) export (EC 3.6.3.40), no gene assigned.
- UDP-N-acetylglucosamine + Undecaprenylphosphate -> UMP + Undecaprenyl diphospho N-acetyl-glucosamine in the cytosol. UDP-N-acetylglucosamine:undecaprenylphosphate N-acetylglucosamine -1-phosphate transferase (EC 2.7.8.33), encoded by unknown gene.
- Undecaprenyl diphospho N-acetyl-glucosamine + UDP-N-acetyl-D-mannosamine <-> N-Acetyl-beta-D-mannosaminyl-1,4-N-acetyl-D- glucosaminyldiphosphoundecaprenol + UDP in the cytosol. UDP-N-acetyl-D-mannosamine:N-acetyl-beta-D- (EC 2.4.1.187), no gene assigned.
- N-Acetyl-beta-D-mannosaminyl-1,4-N-acetyl-D- glucosaminyldiphosphoundecaprenol + 45 CDPglycerol -> 45 CMP + Prenol-45n teichoic acid in the cytosol. CDP-glycerol:poly(glycerophosphate) glycerophosphotransferase (EC 2.7.8.12), encoded by unknown gene.
- 45 UDP-glucose + Prenol-45n teichoic acid -> 45 UDP + Prenol-45n teichoic acid-glucose substituted in the cytosol. Poly(glycerol-phosphate) alpha-glucosyltransferase (EC 2.4.1.52), encoded by unknown gene.
- 45 ATP + 45 D-Alanine + Prenol-45n teichoic acid -> 45 PPi + 45 AMP + Prenol-45n teichoic acid-alanine substituted in the cytosol. D-alanine-poly(phosphoribitol) ligase (EC 6.1.1.13), encoded by unknown gene.
- fa12coa + Glycerol-3-phosphate -> 1-anteisoheptadecanoyl-sn-glycerol 3-phosphate + CoA in the cytosol. anteisoheptadecanoyl-glycerol-3-phosphate O-acyltransferase (EC 2.3.1.15), no gene assigned.
- 1-anteisoheptadecanoyl-sn-glycerol 3-phosphate + fa12coa -> 1,2-dianteisoheptadecanoyl-sn-glycerol 3-phosphate + CoA in the cytosol. anteisoheptadecanoyl-1-acylglycerol-3-phosphate O-acyltransferase (EC 2.3.1.51), no gene assigned.
- 1,2-dianteisoheptadecanoyl-sn-glycerol 3-phosphate + CTP <-> PPi + CDP-1,2-dianteisoheptadecanoylglycerol in the cytosol. anteisoheptadecanoyl-phosphatidate cytidylyltransferase (EC 2.7.7.41), no gene assigned.
- Glycerol-3-phosphate + CDP-1,2-dianteisoheptadecanoylglycerol <-> CMP + Dianteisoheptadecanoylphosphatidylglycerophosphate in the cytosol. anteisoheptadecanoyl-CDPdiacylglycerol:sn-glycerol-3-phosphate 3-phosphatidyltransferase (EC 2.7.8.5), no gene assigned.
- H2O + Dianteisoheptadecanoylphosphatidylglycerophosphate -> H+ + Phosphate + Dianteisoheptadecanoylphosphatidylglycerol in the cytosol. anteisoheptadecanoyl-Phosphatidylglycerophosphate phosphohydrolase (EC 3.1.3.27), no gene assigned.
- CDP-1,2-dianteisoheptadecanoylglycerol + L-Serine -> H+ + CMP + Dianteisoheptadecanoylphosphatidylserine in the cytosol. anteisoheptadecanoyl-CDPdiacylglycerol-serine O-phosphatidyltransferase (EC 2.7.8.8), encoded by unknown gene.
- 2 H+ + Dianteisoheptadecanoylphosphatidylserine -> CO2 + Dianteisoheptadecanoylphosphatidylethanolamine in the cytosol. anteisoheptadecanoyl-phosphatidylserine decarboxylase (EC 4.1.1.65), encoded by unknown gene.
- ATP + 1,2-Dianteisoheptadecanoyl-sn-glycerol <-> ADP + 1,2-dianteisoheptadecanoyl-sn-glycerol 3-phosphate in the cytosol. anteisoheptadecanoyl-Diacylglycerol kinase (EC 2.7.1.107), no gene assigned.
- H2O + 2-octadecanoyl-sn-glycerol 3-phosphate <-> H+ + Glycerol-3-phosphate + ocdca in the cytosol. Lysophospholipase L2 (2-acylglycerophosphotidate, n-C18:0) (EC 3.1.1.5), no gene assigned.
- Glycerol-3-phosphate + Myristoyl-CoA -> CoA + 1-tetradecanoyl-sn-glycerol 3-phosphate in the cytosol. myristoyl-glycerol-3-phosphate O-acyltransferase (EC 2.3.1.15), no gene assigned.
- 1-tetradecanoyl-sn-glycerol 3-phosphate + Myristoyl-CoA -> CoA + 1,2-ditetradecanoyl-sn-glycerol 3-phosphate in the cytosol. myristoyl-1-acylglycerol-3-phosphate O-acyltransferase (EC 2.3.1.51), no gene assigned.
- ATP + 1,2-Diacyl-sn-glycerol ditetradecanoyl <-> ADP + 1,2-ditetradecanoyl-sn-glycerol 3-phosphate in the cytosol. diacylglycerol kinase (n-C14:0) (EC 2.7.1.107), no gene assigned.
- CTP + 1,2-ditetradecanoyl-sn-glycerol 3-phosphate <-> PPi + CDP-1,2-ditetradecanoylglycerol in the cytosol. CDP-diacylglycerol synthetase (n-C14:0) (EC 2.7.7.41), no gene assigned.
- Glycerol-3-phosphate + CDP-1,2-ditetradecanoylglycerol <-> CMP + Phosphatidylglycerophosphate ditetradecanoyl in the cytosol. Phosphatidylglycerol synthase (n-C14:0) (EC 2.7.8.5), no gene assigned.
- H2O + Phosphatidylglycerophosphate ditetradecanoyl -> H+ + Phosphate + Phosphatidylglycerol ditetradecanoyl in the cytosol. phosphatidylglycerol phosphate phosphatase (n-C14:0) (EC 3.1.3.27), no gene assigned.
- H2O + 1-tetradecanoyl-sn-glycerol 3-phosphate <-> H+ + Glycerol-3-phosphate + Myristic acid in the cytosol. Lysophospholipase L1 (2-acylglycerophosphotidate, n-C14:0) (periplasm) (EC 3.1.1.5), no gene assigned.
- Glycerol-3-phosphate + Palmitoyl-ACP -> ACP + 1-hexadecanoyl-sn-glycerol 3-phosphate in the cytosol. glycerol-3-phosphate acyltransferase (C16:0) (EC 2.3.1.15), no gene assigned.
- ACP + Isobutyryl-CoA <-> CoA + isobutyryl-ACP in the cytosol. 2-methylpropionyl-CoA:[acyl-carrier-protein] transferase (EC 2.3.1.0), no gene assigned.
- H+ + isobutyryl-ACP + Malonyl-acyl-carrierprotein- -> CO2 + ACP + 4-methyl-3-oxo-pentanoyl-ACP in the cytosol. 2-methylpropionyl-ACP:malonyl-[acyl-carrier-protein] C-acyltransferase (decarboxylating) (EC 2.3.1.0), no gene assigned.
- CoA + hexadecanoyl-acp <-> ACP + Palmitoyl-CoA in the cytosol. hexadecanoyl-ACP:[acyl-carrier-protein] transferase (EC 2.3.1.2), no gene assigned.
- Palmitoyl-CoA + 1-hexadecanoyl-sn-glycerol 3-phosphate -> CoA + 1,2-dihexadecanoyl-sn-glycerol 3-phosphate in the cytosol. palmitoyl-1-acylglycerol-3-phosphate O-acyltransferase (EC 2.3.1.51), no gene assigned.
- ATP + 1,2-Diacyl-sn-glycerol dihexadecanoyl <-> ADP + 1,2-dihexadecanoyl-sn-glycerol 3-phosphate in the cytosol. diacylglycerol kinase (n-C16:0) (EC 2.7.1.107), no gene assigned.
- 1,2-dihexadecanoyl-sn-glycerol 3-phosphate + CTP <-> PPi + CDP-1,2-dihexadecanoylglycerol in the cytosol. CDP-diacylglycerol synthetase (n-C16:0) (EC 2.7.7.41), no gene assigned.
- Glycerol-3-phosphate + CDP-1,2-dihexadecanoylglycerol <-> CMP + Phosphatidylglycerophosphate dihexadecanoyl in the cytosol. Phosphatidylglycerol synthase (n-C16:0) (EC 2.7.8.5), no gene assigned.
- H2O + Phosphatidylglycerophosphate dihexadecanoyl -> H+ + Phosphate + Phosphatidylglycerol dihexadecanoyl in the cytosol. phosphatidylglycerol phosphate phosphatase (n-C16:0) (EC 3.1.3.27), no gene assigned.
- Glycerol-3-phosphate + Palmitoyl-CoA -> CoA + 1-hexadecanoyl-sn-glycerol 3-phosphate in the cytosol. palmitoyl-glycerol-3-phosphate O-acyltransferase (EC 2.3.1.15), no gene assigned.
- H2O + 1-hexadecanoyl-sn-glycerol 3-phosphate <-> H+ + Glycerol-3-phosphate + Palmitate in the cytosol. Lysophospholipase L1 (2-acylglycerophosphotidate, n-C16:0) (periplasm) (EC 3.1.1.5), no gene assigned.
- Glycerol-3-phosphate + fa4coa -> CoA + 1-anteisopentadecanoyl-sn-glycerol 3-phosphate in the cytosol. anteisopentadecanoyl-glycerol-3-phosphate O-acyltransferase (EC 2.3.1.15), no gene assigned.
- fa4coa + 1-anteisopentadecanoyl-sn-glycerol 3-phosphate -> CoA + 1,2-dianteisopentadecanoyl-sn-glycerol 3-phosphate in the cytosol. anteisopentadecanoyl-1-acylglycerol-3-phosphate O-acyltransferase (EC 2.3.1.51), no gene assigned.
- ATP + 1,2-Dianteisopentadecanoyl-sn-glycerol <-> ADP + 1,2-dianteisopentadecanoyl-sn-glycerol 3-phosphate in the cytosol. anteisopentadecanoyl-Diacylglycerol kinase (EC 2.7.1.107), no gene assigned.
- CTP + 1,2-dianteisopentadecanoyl-sn-glycerol 3-phosphate <-> PPi + CDP-1,2-dianteisopentadecanoylglycerol in the cytosol. anteisopentadecanoyl-phosphatidate cytidylyltransferase (EC 2.7.7.41), no gene assigned.
- Glycerol-3-phosphate + CDP-1,2-dianteisopentadecanoylglycerol <-> CMP + Dianteisopentadecanoylphosphatidylglycerophosphate in the cytosol. anteisopentadecanoyl-CDPdiacylglycerol:sn-glycerol-3-phosphate 3-phosphatidyltransferase (EC 2.7.8.5), no gene assigned.
- H2O + Dianteisopentadecanoylphosphatidylglycerophosphate -> H+ + Phosphate + Dianteisopentadecanoylphosphatidylglycerol in the cytosol. anteisopentadecanoyl-Phosphatidylglycerophosphate phosphohydrolase (EC 3.1.3.27), no gene assigned.
- Glycerol-3-phosphate + Octadecanoyl-ACP -> ACP + 1-octadecanoyl-sn-glycerol 3-phosphate in the cytosol. glycerol-3-phosphate acyltransferase (C18:0) (EC 2.3.1.15), no gene assigned.
- CoA + 13-methyl-tetra-decanoyl-ACP <-> ACP + fa3coa in the cytosol. 13-methyl-tetra-decanoyl-ACP:[acyl-carrier-protein] transferase (EC 2.3.1.0), no gene assigned.
- fa3coa + 1-isopentadecanoyl-sn-glycerol 3-phosphate -> CoA + 1,2-diisopentadecanoyl-sn-glycerol 3-phosphate in the cytosol. isopentadecanoyl-1-acylglycerol-3-phosphate O-acyltransferase (EC 2.3.1.51), no gene assigned.
- ATP + 1,2-Diisopentadecanoyl-sn-glycerol <-> ADP + 1,2-diisopentadecanoyl-sn-glycerol 3-phosphate in the cytosol. isopentadecanoyl-Diacylglycerol kinase (EC 2.7.1.107), no gene assigned.
- CTP + 1,2-diisopentadecanoyl-sn-glycerol 3-phosphate <-> PPi + CDP-1,2-diisopentadecanoylglycerol in the cytosol. isopentadecanoyl-phosphatidate cytidylyltransferase (EC 2.7.7.41), no gene assigned.
- Glycerol-3-phosphate + CDP-1,2-diisopentadecanoylglycerol <-> CMP + Diisopentadecanoylphosphatidylglycerophosphate in the cytosol. isopentadecanoyl-CDPdiacylglycerol:sn-glycerol-3-phosphate 3-phosphatidyltransferase (EC 2.7.8.5), no gene assigned.
- H2O + Diisopentadecanoylphosphatidylglycerophosphate -> H+ + Phosphate + Diisopentadecanoylphosphatidylglycerol in the cytosol. isopentadecanoyl-Phosphatidylglycerophosphate phosphohydrolase (EC 3.1.3.27), no gene assigned.
- Glycerol-3-phosphate + fa3coa -> CoA + 1-isopentadecanoyl-sn-glycerol 3-phosphate in the cytosol. isopentadecanoyl-glycerol-3-phosphate O-acyltransferase (EC 2.3.1.15), no gene assigned.
- CoA + 14-methyl-hexa-decanoyl-ACP <-> fa12coa + ACP in the cytosol. 14-methyl-hexa-decanoyl-ACP:[acyl-carrier-protein] transferase (EC 2.3.1.0), no gene assigned.
- CoA + Octodecanoyl-ACP <-> ACP + strcoa in the cytosol. stearyl-ACP:[acyl-carrier-protein] transferase (EC 2.3.1.3), no gene assigned.
- Glycerol-3-phosphate + strcoa -> CoA + 1-octadecanoyl-sn-glycerol 3-phosphate in the cytosol. stearoyl-glycerol-3-phosphate O-acyltransferase (EC 2.3.1.15), no gene assigned.
- H2O + 1-octadecanoyl-sn-glycerol 3-phosphate <-> H+ + Glycerol-3-phosphate + ocdca in the cytosol. Lysophospholipase L1 (2-acylglycerophosphotidate, n-C18:0) (periplasm) (EC 3.1.1.5), no gene assigned.
- Glycerol-3-phosphate + CDP-1,2-dioctadec-11-enoylglycerol <-> CMP + Phosphatidylglycerophosphate dioctadec-11-enoyl in the cytosol. Phosphatidylglycerol synthase (n-C18:1) (EC 2.7.8.5), no gene assigned.
- H2O + Phosphatidylglycerophosphate dioctadec-11-enoyl -> H+ + Phosphate + Phosphatidylglycerol dioctadec-11-enoyl in the cytosol. phosphatidylglycerol phosphate phosphatase (n-C18:1) (EC 3.1.3.27), no gene assigned.
- H2O + 2-dodecanoyl-sn-glycerol 3-phosphate <-> H+ + Glycerol-3-phosphate + ddca in the cytosol. Lysophospholipase L2 (2-acylglycerophosphotidate, n-C12:0) (EC 3.1.1.5), no gene assigned.
- H2O + 2-hexadec-9-enoyl-sn-glycerol 3-phosphate <-> H+ + hexadecenoate + Glycerol-3-phosphate in the cytosol. Lysophospholipase L2 (2-acylglycerophosphotidate, n-C16:1) (EC 3.1.1.5), no gene assigned.
- Glycerol-3-phosphate + fa11coa -> CoA + 1-isoheptadecanoyl-sn-glycerol 3-phosphate in the cytosol. isoheptadecanoyl-glycerol-3-phosphate O-acyltransferase (EC 2.3.1.15), no gene assigned.
- fa11coa + 1-isoheptadecanoyl-sn-glycerol 3-phosphate -> CoA + 1,2-diisoheptadecanoyl-sn-glycerol 3-phosphate in the cytosol. isoheptadecanoyl-1-acylglycerol-3-phosphate O-acyltransferase (EC 2.3.1.51), no gene assigned.
- ATP + 1,2-Diisoheptadecanoyl-sn-glycerol <-> ADP + 1,2-diisoheptadecanoyl-sn-glycerol 3-phosphate in the cytosol. isoheptadecanoyl-Diacylglycerol kinase (EC 2.7.1.107), no gene assigned.
- CTP + 1,2-diisoheptadecanoyl-sn-glycerol 3-phosphate <-> PPi + CDP-1,2-diisoheptadecanoylglycerol in the cytosol. isoheptadecanoyl-phosphatidate cytidylyltransferase (EC 2.7.7.41), no gene assigned.
- CDP-1,2-diisoheptadecanoylglycerol + L-Serine -> H+ + CMP + Diisoheptadecanoylphosphatidylserine in the cytosol. isoheptadecanoyl-CDPdiacylglycerol-serine O-phosphatidyltransferase (EC 2.7.8.8), encoded by unknown gene.
- 2 H+ + Diisoheptadecanoylphosphatidylserine -> CO2 + Diisoheptadecanoylphosphatidylethanolamine in the cytosol. isoheptadecanoyl-phosphatidylserine decarboxylase (EC 4.1.1.65), encoded by unknown gene.
- H2O + 1-octadec-11-enoyl-sn-glycerol 3-phosphate <-> H+ + octadecenoate + Glycerol-3-phosphate in the cytosol. Lysophospholipase L1 (2-acylglycerophosphotidate, n-C18:1) (periplasm) (EC 3.1.1.5), no gene assigned.
- Glycerol-3-phosphate + CDP-1,2-ditetradec-7-enoylglycerol <-> CMP + Phosphatidylglycerophosphate ditetradec-7-enoyl in the cytosol. Phosphatidylglycerol synthase (n-C14:1) (EC 2.7.8.5), no gene assigned.
- H2O + Phosphatidylglycerophosphate ditetradec-7-enoyl -> H+ + Phosphate + Phosphatidylglycerol ditetradec-7-enoyl in the cytosol. phosphatidylglycerol phosphate phosphatase (n-C14:1) (EC 3.1.3.27), no gene assigned.
- Glycerol-3-phosphate + Octadecenoyl-ACP -> ACP + 1-octadec-11-enoyl-sn-glycerol 3-phosphate in the cytosol. glycerol-3-phosphate acyltransferase (C18:1) (EC 2.3.1.15), no gene assigned.
- ACP + Isovaleryl-CoA <-> CoA + isovaleryl-ACP in the cytosol. 3-methylbutanoyl-CoA:[acyl-carrier-protein] transferase (EC 2.3.1.0), no gene assigned.
- H+ + Malonyl-acyl-carrierprotein- + isovaleryl-ACP -> CO2 + ACP + 5-methyl-3-oxo-hexanoyl-ACP in the cytosol. 3-methylbutanoyl-ACP:malonyl-[acyl-carrier-protein] C-acyltransferase (decarboxylating) (EC 2.3.1.0), no gene assigned.
- CoA + 14-methyl-pentadecanoyl-ACP <-> ACP + fa6coa in the cytosol. 14-methyl-pentadecanoyl-ACP:[acyl-carrier-protein] transferase (EC 2.3.1.0), no gene assigned.
- 1-isohexadecanoyl-sn-glycerol 3-phosphate + fa6coa -> CoA + 1,2-diisohexadecanoyl-sn-glycerol 3-phosphate in the cytosol. isohexadecanoyl-1-acylglycerol-3-phosphate O-acyltransferase (EC 2.3.1.51), no gene assigned.
- 1,2-diisohexadecanoyl-sn-glycerol 3-phosphate + CTP <-> PPi + CDP-1,2-diisohexadecanoylglycerol in the cytosol. isohexadecanoyl-phosphatidate cytidylyltransferase (EC 2.7.7.41), no gene assigned.
- Glycerol-3-phosphate + CDP-1,2-diisohexadecanoylglycerol <-> CMP + Diisohexadecanoylphosphatidylglycerophosphate in the cytosol. isohexadecanoyl-CDPdiacylglycerol:sn-glycerol-3-phosphate 3-phosphatidyltransferase (EC 2.7.8.5), no gene assigned.
- H2O + Diisohexadecanoylphosphatidylglycerophosphate -> H+ + Phosphate + Diisohexadecanoylphosphatidylglycerol in the cytosol. isohexadecanoyl-Phosphatidylglycerophosphate phosphohydrolase (EC 3.1.3.27), no gene assigned.
- ATP + 1,2-Diisohexadecanoyl-sn-glycerol <-> ADP + 1,2-diisohexadecanoyl-sn-glycerol 3-phosphate in the cytosol. isohexadecanoyl-Diacylglycerol kinase (EC 2.7.1.107), no gene assigned.
- Glycerol-3-phosphate + fa6coa -> CoA + 1-isohexadecanoyl-sn-glycerol 3-phosphate in the cytosol. isohexadecanoyl-glycerol-3-phosphate O-acyltransferase (EC 2.3.1.15), no gene assigned.
- CoA + 12-methyl-tridecanoyl-ACP <-> ACP + fa1coa in the cytosol. 12-methyl-tridecanoyl-ACP:[acyl-carrier-protein] transferase (EC 2.3.1.0), no gene assigned.
- Glycerol-3-phosphate + fa1coa -> CoA + 1-isotetradecanoyl-sn-glycerol 3-phosphate in the cytosol. isotetradecanoyl-glycerol-3-phosphate O-acyltransferase (EC 2.3.1.15), no gene assigned.
- fa1coa + 1-isotetradecanoyl-sn-glycerol 3-phosphate -> CoA + 1,2-diisotetradecanoyl-sn-glycerol 3-phosphate in the cytosol. isotetradecanoyl-1-acylglycerol-3-phosphate O-acyltransferase (EC 2.3.1.51), no gene assigned.
- ATP + 1,2-Diisotetradecanoyl-sn-glycerol <-> ADP + 1,2-diisotetradecanoyl-sn-glycerol 3-phosphate in the cytosol. isotetradecanoyl-Diacylglycerol kinase (EC 2.7.1.107), no gene assigned.
- CTP + 1,2-diisotetradecanoyl-sn-glycerol 3-phosphate <-> PPi + CDP-1,2-diisotetradecanoylglycerol in the cytosol. isotetradecanoyl-phosphatidate cytidylyltransferase (EC 2.7.7.41), no gene assigned.
- Glycerol-3-phosphate + CDP-1,2-diisotetradecanoylglycerol <-> CMP + Diisotetradecanoylphosphatidylglycerophosphate in the cytosol. isotetradecanoyl-CDPdiacylglycerol:sn-glycerol-3-phosphate 3-phosphatidyltransferase (EC 2.7.8.5), no gene assigned.
- H2O + Diisotetradecanoylphosphatidylglycerophosphate -> H+ + Phosphate + Diisotetradecanoylphosphatidylglycerol in the cytosol. isotetradecanoyl-Phosphatidylglycerophosphate phosphohydrolase (EC 3.1.3.27), no gene assigned.
- CoA + 12-methyl-tetra-decanoyl-ACP <-> ACP + fa4coa in the cytosol. 12-methyl-tetra-decanoyl-ACP:[acyl-carrier-protein] transferase (EC 2.3.1.0), no gene assigned.
- ACP + 2-Methylbutyryl-CoA <-> CoA + 2-methylbutyryl-ACP in the cytosol. 2-methylbutanoyl-CoA:[acyl-carrier-protein] transferase (EC 2.3.1.0), no gene assigned.
- H+ + Malonyl-acyl-carrierprotein- + 2-methylbutyryl-ACP -> CO2 + ACP + 4-methyl-3-oxo-hexanoyl-ACP in the cytosol. 4-methyl-3-oxo-hexanoyl-ACP:malonyl-[acyl-carrier-protein] C-acyltransferase (decarboxylating) (EC 2.3.1.0), no gene assigned.
- CoA + Myristoyl-ACP <-> ACP + Myristoyl-CoA in the cytosol. tetradecanoyl-ACP:[acyl-carrier-protein] transferase (EC 2.3.1.1), no gene assigned.
- CoA + 15-methyl-hexa-decanoyl-ACP <-> ACP + fa11coa in the cytosol. 15-methyl-hexa-decanoyl-ACP:[acyl-carrier-protein] transferase (EC 2.3.1.0), no gene assigned.
- H+ + NADPH + 4-methyl-3-oxo-hexanoyl-ACP <-> NADP + 4-methyl-3-hydroxy-hexanoyl-ACP in the cytosol. 4-methyl-3-oxo-hexanoyl-ACP:NADP+ oxidoreductase (EC 1.1.1.0), no gene assigned.
- 4-methyl-3-hydroxy-hexanoyl-ACP -> H2O + 4-methyl-trans-hex-2-enoyl-ACP in the cytosol. 4-methyl-3-hydroxy-hexanoyl-ACP hydro-lyase (EC 4.2.1.0), encoded by unknown gene.
- H+ + NADH + 4-methyl-trans-hex-2-enoyl-ACP -> NAD + 4-methyl-hexanoyl-ACP in the cytosol. 4-methyl-trans-hex-2-enoyl-ACP:NAD+ oxidoreductase (A-specific) (EC 1.3.1.0), encoded by unknown gene.
- H+ + Malonyl-acyl-carrierprotein- + 4-methyl-hexanoyl-ACP -> CO2 + ACP + 6-methyl-3-oxo-octanoyl-ACP in the cytosol. 4-methyl-hexanoyl-ACP:malonyl-[acyl-carrier-protein] C-acyltransferase (decarboxylating) (EC 2.3.1.0), no gene assigned.
- H+ + NADPH + 6-methyl-3-oxo-octanoyl-ACP <-> NADP + 6-methyl-3-hydroxy-octanoyl-ACP in the cytosol. 6-methyl-3-oxo-octanoyl-ACP:NADP+ oxidoreductase (EC 1.1.1.0), no gene assigned.
- 6-methyl-3-hydroxy-octanoyl-ACP -> H2O + 6-methyl-trans-oct-2-enoyl-ACP in the cytosol. 6-methyl-3-hydroxy-octanoyl-ACP hydro-lyase (EC 4.2.1.0), encoded by unknown gene.
- H+ + NADH + 6-methyl-trans-oct-2-enoyl-ACP -> NAD + 6-methyl-octanoyl-ACP in the cytosol. 6-methyl-trans-oct-2-enoyl-ACP:NAD+ oxidoreductase (A-specific) (EC 1.3.1.0), encoded by unknown gene.
- H+ + Malonyl-acyl-carrierprotein- + 6-methyl-octanoyl-ACP -> CO2 + ACP + 8-methyl-3-oxo-decanoyl-ACP in the cytosol. 6-methyl-octanoyl-ACP:malonyl-[acyl-carrier-protein] C-acyltransferase (decarboxylating) (EC 2.3.1.0), no gene assigned.
- H+ + NADPH + 8-methyl-3-oxo-decanoyl-ACP <-> NADP + 8-methyl-3-hydroxy-decanoyl-ACP in the cytosol. 8-methyl-3-oxo-decanoyl-ACP:NADP+ oxidoreductase (EC 1.1.1.0), no gene assigned.
- 8-methyl-3-hydroxy-decanoyl-ACP -> H2O + 8-methyl-trans-dec-2-enoyl-ACP in the cytosol. 8-methyl-3-hydroxy-decanoyl-ACP hydro-lyase (EC 4.2.1.0), encoded by unknown gene.
- H+ + NADH + 8-methyl-trans-dec-2-enoyl-ACP -> NAD + 8-methyl-decanoyl-ACP in the cytosol. 8-methyl-trans-dec-2-enoyl-ACP:NAD+ oxidoreductase (A-specific) (EC 1.3.1.0), encoded by unknown gene.
- H+ + Malonyl-acyl-carrierprotein- + 8-methyl-decanoyl-ACP -> CO2 + ACP + 10-methyl-3-oxo-dodecanoyl-ACP in the cytosol. 8-methyl-decanoyl-ACP:malonyl-[acyl-carrier-protein] C-acyltransferase (decarboxylating) (EC 2.3.1.0), no gene assigned.
- H+ + NADPH + 10-methyl-3-oxo-dodecanoyl-ACP <-> NADP + 10-methyl-3-hydroxy-dodecanoyl-ACP in the cytosol. 10-methyl-3-oxo-dodecanoyl-ACP:NADP+ oxidoreductase (EC 1.1.1.0), no gene assigned.
- 10-methyl-3-hydroxy-dodecanoyl-ACP -> H2O + 10-methyl-trans-dodec-2-enoyl-ACP in the cytosol. 10-methyl-3-hydroxy-dodecanoyl-ACP hydro-lyase (EC 4.2.1.0), encoded by unknown gene.
- H+ + NADH + 10-methyl-trans-dodec-2-enoyl-ACP -> NAD + 10-methyl-dodecanoyl-ACP in the cytosol. 10-methyl-trans-dodec-2-enoyl-ACP:NAD+ oxidoreductase (A-specific) (EC 1.3.1.0), encoded by unknown gene.
- H+ + Malonyl-acyl-carrierprotein- + 10-methyl-dodecanoyl-ACP -> CO2 + ACP + 12-methyl-3-oxo-tetra-decanoyl-ACP in the cytosol. 10-methyl-dodecanoyl-ACP:malonyl-[acyl-carrier-protein] C-acyltransferase (decarboxylating) (EC 2.3.1.0), no gene assigned.
- H+ + NADPH + 12-methyl-3-oxo-tetra-decanoyl-ACP <-> NADP + 12-methyl-3-hydroxy-tetra-decanoyl-ACP in the cytosol. 12-methyl-3-oxo-tetra-decanoyl-ACP:NADP+ oxidoreductase (EC 1.1.1.0), no gene assigned.
- 12-methyl-3-hydroxy-tetra-decanoyl-ACP -> H2O + 12-methyl-trans-tetra-dec-2-enoyl-ACP in the cytosol. 12-methyl-3-hydroxy-tetra-decanoyl-ACP hydro-lyase (EC 4.2.1.0), encoded by unknown gene.
- H+ + NADH + 12-methyl-trans-tetra-dec-2-enoyl-ACP -> NAD + 12-methyl-tetra-decanoyl-ACP in the cytosol. 12-methyl-trans-tetra-dec-2-enoyl-ACP:NAD+ oxidoreductase (A-specific) (EC 1.3.1.0), encoded by unknown gene.
- H+ + Malonyl-acyl-carrierprotein- + 12-methyl-tetra-decanoyl-ACP -> CO2 + ACP + 14-methyl-3-oxo-hexa-decanoyl-ACP in the cytosol. 12-methyl-tetra-decanoyl-ACP:malonyl-[acyl-carrier-protein] C-acyltransferase (decarboxylating) (EC 2.3.1.0), no gene assigned.
- H+ + NADPH + 14-methyl-3-oxo-hexa-decanoyl-ACP <-> NADP + 14-methyl-3-hydroxy-hexa-decanoyl-ACP in the cytosol. 14-methyl-3-oxo-hexa-decanoyl-ACP:NADP+ oxidoreductase (EC 1.1.1.0), no gene assigned.
- 14-methyl-3-hydroxy-hexa-decanoyl-ACP -> H2O + 14-methyl-trans-hexa-dec-2-enoyl-ACP in the cytosol. 14-methyl-3-hydroxy-hexa-decanoyl-ACP hydro-lyase (EC 4.2.1.0), encoded by unknown gene.
- H+ + NADH + 14-methyl-trans-hexa-dec-2-enoyl-ACP -> NAD + 14-methyl-hexa-decanoyl-ACP in the cytosol. 14-methyl-trans-hexa-dec-2-enoyl-ACP:NAD+ oxidoreductase (A-specific) (EC 1.3.1.0), encoded by unknown gene.